One subsystem of Lactobacillus plantarum strain MHO2.4 (Tjmoutinho/Lactobacillus), a genome-scale metabolic model of Lactiplantibacillus plantarum: 3 reactions and 2 genes.
The model file names no subsystems; reactions are grouped by the subsystem or pathway that their identifiers have in BiGG, VMH, KEGG or MetaCyc, so a group may be only a fragment of its pathway.

1. L-3-Aminobutyryl-CoA ammonia-lyase, EC 4.3.1.14
   L-3-Aminobutyryl-CoA ⇌ NH3 + H+ + Crotonyl-CoA  (cytosol)
   Genes: 1590_._336_._peg_._1237

2. 6-Amino-2-oxohexanoate cyclation
   2-Oxo-6-aminocaproate → H2O + H+ + delta1-Piperideine-2-carboxylate  (cytosol)

3. N2-(D-1-carboxylethyl)-L-lysine:NADP+ oxidoreductase (L-lysine-forming), EC 1.5.1.16
   H2O + NADP + Lysopine ⇌ NADPH + Pyruvate + L-Lysine + H+  (cytosol)
   Genes: 1590_._336_._peg_._2058

Genes: 1590_._336_._peg_._1237, 1590_._336_._peg_._2058

Subsystem: Lysine degradation